One subsystem of 1127122.3 (emmamglass/PATHGENN), a genome-scale metabolic model of Helicobacter pylori XZ274: 5 reactions and 6 genes.
The model file names no subsystems; reactions are grouped by the subsystem or pathway that their identifiers have in BiGG, VMH, KEGG or MetaCyc, so a group may be only a fragment of its pathway.
Gene identifiers with a prefix, such as rto:RTO_23720, appear to be sequence matches in KEGG and can belong to other species.

1. 5,10-methylenetetrahydromethanopterin:glycine hydroxymethyltransferase, EC 2.1.2.-, 2.1.2.1
   H4MPT + L-Serine <-> 5,10-Methylenetetrahydromethanopterin + H2O + Glycine  (cytosol)
   Genes: rto:RTO_23720 or hey:MWE_0257

2. Formate dehydrogenase (NADP+), EC 1.17.1.10, 1.2.1.43
   NADP + Formate -> NADPH + CO2  (cytosol)
   Genes: gur:Gura_3639

3. Fructose-Bisphosphate Aldolase, Putative, EC 4.1.2.13
   Glycerone-phosphate + Glyceraldehyde3-phosphate <-> D-fructose-1,6-bisphosphate  (cytosol)
   Genes: hen:HPSNT_01040

4. Fructose-1,6-Bisphosphatase, Putative / D-Fructose-1,6-Bisphosphate 1-Phosphohydrolase, Putative / Fbpase, Putative, EC 3.1.3.11
   D-fructose-1,6-bisphosphate + H2O <-> Phosphate + D-fructose-6-phosphate  (cytosol)
   Genes: hey:MWE_1745

5. Hydrogen:Coenzyme F420 Oxidoreductase, EC 1.12.98.1
   Coenzyme F420 + H+ + H2 <-> Reduced coenzyme F420  (cytosol)
   Genes: mpd:MCP_2410

Genes: rto:RTO_23720, hey:MWE_0257, gur:Gura_3639, hey:MWE_1745, hen:HPSNT_01040, mpd:MCP_2410

Subsystem: Methane metabolism